Cardiolipin Biosynthesis CL(18:1(9Z)/22:5(4Z,7Z,10Z,13Z,16Z)/22:6(4Z,7Z,10Z,13Z,16Z,19Z)/20:3(11Z,14Z,17Z)) (SMP0216071)

Organism: Homo sapiens
Category: Metabolite Pathway / Metabolic

Summary:
Cardiolipin (CL) is an important component of the inner mitochondrial membrane where it constitutes about 20% of the total lipid composition. It is essential for the optimal function of numerous enzymes that are involved in mitochondrial energy metabolism (Wikipedia). Cardiolipin biosynthesis occurs mainly in the mitochondria, but there also exists an alternative synthesis route for CDP-diacylglycerol that takes place in the endoplasmic reticulum. This second route may supplement this pathway. All membrane-localized enzymes are coloured dark green in the image. First, dihydroxyacetone phosphate (or glycerone phosphate) from glycolysis is used by the cytosolic enzyme glycerol-3-phosphate dehydrogenase [NAD(+)] to synthesize sn-glycerol 3-phosphate. Second, the mitochondrial outer membrane enzyme glycerol-3-phosphate acyltransferase esterifies an acyl-group to the sn-1 position of sn-glycerol 3-phosphate to form 1-acyl-sn-glycerol 3-phosphate (lysophosphatidic acid or LPA). Third, the enzyme 1-acyl-sn-glycerol-3-phosphate acyltransferase converts LPA into phosphatidic acid (PA or 1,2-diacyl-sn-glycerol 3-phosphate) by esterifying an acyl-group to the sn-2 position of the glycerol backbone. PA is then transferred to the inner mitochondrial membrane to continue cardiolipin synthesis. Fourth, magnesium-dependent phosphatidate cytidylyltransferase catalyzes the conversion of PA into CDP-diacylglycerol. Fifth, CDP-diacylglycerol--glycerol-3-phosphate 3-phosphatidyltransferase synthesizes phosphatidylglycerophosphate (PGP). Sixth, phosphatidylglycerophosphatase and protein-tyrosine phosphatase dephosphorylates PGP to form phosphatidylglycerol (PG). Last, cardiolipin synthase catalyzes the synthesis of cardiolipin by transferring a phosphatidyl group from a second CDP-diacylglycerol to PG. It requires a divalent metal cation cofactor.

Reactions among these elements:
1. Dihydroxyacetone phosphate + NADH => Glycerol 3-phosphate + NAD; catalyst: Glycerol-3-phosphate dehydrogenase [NAD(+)], cytoplasmic (GPD1)
2. Oleoyl-CoA + Glycerol 3-phosphate => Coenzyme A + LysoPA(18:1(9Z)/0:0); catalyst: Glycerol-3-phosphate acyltransferase (GPAM), glycerol-3-phosphate acyltransferase
3. LysoPA(18:1(9Z)/0:0) + Osbondoyl-CoA => PA(18:1(9Z)/22:5(4Z,7Z,10Z,13Z,16Z)) + Coenzyme A; catalyst: 1-Acyl-sn-glycerol-3-phosphate acyltransferase epsilon (AGPAT5)
4. Cytidine triphosphate + PA(18:1(9Z)/22:5(4Z,7Z,10Z,13Z,16Z)) => Pyrophosphate + CDP-DG(18:1(9Z)/22:5(4Z,7Z,10Z,13Z,16Z)); catalyst: Phosphatidate cytidylyltransferase 2 (CDS2)
5. CDP-DG(18:1(9Z)/22:5(4Z,7Z,10Z,13Z,16Z)) + Glycerol 3-phosphate => PGP(18:1(9Z)/22:5(4Z,7Z,10Z,13Z,16Z)) + Cytidine monophosphate; catalyst: CDP-diacylglycerol--glycerol-3-phosphate 3-phosphatidyltransferase, mitochondrial (PGS1)

Proteins:
Glycerol-3-phosphate dehydrogenase [NAD(+)], cytoplasmic (GPD1, P21695); 1-Acyl-sn-glycerol-3-phosphate acyltransferase epsilon (AGPAT5, Q9NUQ2); Phosphatidate cytidylyltransferase 2 (CDS2, O95674); CDP-diacylglycerol--glycerol-3-phosphate 3-phosphatidyltransferase, mitochondrial (PGS1, Q32NB8); Phosphatidylglycerophosphatase and protein-tyrosine phosphatase 1 (PTPMT1, Q8WUK0); Cardiolipin synthase (CRLS1, Q9UJA2); Glycerol-3-phosphate acyltransferase

Genes in the diagram:
GPAM

Metabolites:
CDP-DG(18:1(9Z)/22:5(4Z,7Z,10Z,13Z,16Z)); Coenzyme A; Cytidine monophosphate; Cytidine triphosphate; Dihydroxyacetone phosphate; Glycerol 3-phosphate; Hydrogen Ion; LysoPA(18:1(9Z)/0:0); NAD; NADH; Oleoyl-CoA; Osbondoyl-CoA; PA(18:1(9Z)/22:5(4Z,7Z,10Z,13Z,16Z)); PG(16:0/16:0); PGP(18:1(9Z)/22:5(4Z,7Z,10Z,13Z,16Z)); Phosphate; Pyrophosphate; Water

References:
PMID 16678169, PMID 21173190, PMID 22409430, PMID 16460752, PMID 24549054, PMID 7772607, PMID 14702039, PMID 17974005